One subsystem of KBase model GCF_000017265.1, a genome-scale metabolic model of Phenylobacterium zucineum HLK1: 3 reactions and 3 genes.
The model file names no subsystems; reactions are grouped by the subsystem or pathway that their identifiers have in BiGG, VMH, KEGG or MetaCyc, so a group may be only a fragment of its pathway.

reaction | equation | compartment | EC | gene rule | PMID
UDP-N-acetylmuramate:L-alanine ligase (ADP-forming) | ATP + L-Alanine + UDP-MurNAc → ADP + Phosphate + H+ + UDP-N-acetylmuramoyl-L-alanine | cytosol | 6.3.2.8 | PHZ_RS12850 | -
UDP-N-acetylmuramoyl-L-alanine:D-glutamate ligase(ADP-forming) | ATP + D-Glutamate + UDP-N-acetylmuramoyl-L-alanine → ADP + Phosphate + H+ + UDP-N-acetylmuramoyl-L-alanyl-D-glutamate | cytosol | 6.3.2.9 | PHZ_RS12865 | -
glutamate racemase | L-Glutamate ⇌ D-Glutamate | cytosol | 5.1.1.3 | PHZ_RS00650 | -

Genes: PHZ_RS12850, PHZ_RS12865, PHZ_RS00650

Subsystem: D-Glutamine and D-glutamate metabolism